bin6.mdl (vicru93/Community-scale-metabolic-modelling-in-AD): Starch and sucrose metabolism
Organism: an organism or community that the file does not name
8 reactions and 21 genes.
The model file names no subsystems; reactions are grouped by the subsystem or pathway that their identifiers have in BiGG, VMH, KEGG or MetaCyc, so a group may be only a fragment of its pathway.

reaction | equation | compartment | EC | gene rule | PMID
rxn00022_c0: maltose glucohydrolase | H2O + Maltose → 2 D-Glucose | cytosol | 3.2.1.20 | bin6.fa_assembly.RAST.CDS.2593_mRNA and bin6.fa_assembly.RAST.CDS.2593 | -
rxn01966_c0: alpha,alpha-Trehalose:orthophosphate beta-D-glucosyltransferase | Phosphate + TRHL ⇌ D-Glucose + beta-D-Glucose 1-phosphate | cytosol | 2.4.1.64 | bin6.fa_assembly.RAST.CDS.2927 | -
rxn01132_c0: Maltose:phosphate 1-beta-D-glucosyltransferase | Phosphate + Maltose ⇌ D-Glucose + beta-D-Glucose 1-phosphate | cytosol | 2.4.1.8 | bin6.fa_assembly.RAST.CDS.2927 | -
rxn00698_c0: cellobiose:phosphate alpha-D-glucosyltransferase | Phosphate + CELB ⇌ D-Glucose + Glucose-1-phosphate | cytosol | 2.4.1.20 | bin6.fa_assembly.RAST.CDS.2846_mRNA and bin6.fa_assembly.RAST.CDS.2045_mRNA and bin6.fa_assembly.RAST.CDS.2045 and bin6.fa_assembly.RAST.CDS.2846 | -
rxn00695_c0: ATP:alpha-D-glucose-1-phosphate adenylyltransferase | ATP + Glucose-1-phosphate → PPi + ADPglucose | cytosol | 2.7.7.27 | bin6.fa_assembly.RAST.CDS.922_mRNA and bin6.fa_assembly.RAST.CDS.923 and bin6.fa_assembly.RAST.CDS.922 and bin6.fa_assembly.RAST.CDS.923_mRNA | -
rxn01967_c0: beta-D-Glucose 1-phosphate 1,6-phosphomutase | beta-D-Glucose 1-phosphate ⇌ beta-D-Glucose 6-phosphate | cytosol | 5.4.2.6 | bin6.fa_assembly.RAST.CDS.2929 and bin6.fa_assembly.RAST.CDS.2928_mRNA and bin6.fa_assembly.RAST.CDS.2928 and bin6.fa_assembly.RAST.CDS.2929_mRNA | -
rxn01134_c0: Maltose alpha-D-glucosylmutase | Maltose ⇌ TRHL | cytosol | 5.4.99.16 | bin6.fa_assembly.RAST.CDS.2541 and bin6.fa_assembly.RAST.CDS.2541_mRNA | -
rxn00222_c0: cellobiose glucohydrolase | H2O + CELB → 2 D-Glucose | cytosol | 3.2.1.21, 3.2.1.74 | bin6.fa_assembly.RAST.CDS.203_mRNA and bin6.fa_assembly.RAST.CDS.203 and bin6.fa_assembly.RAST.CDS.933_mRNA and bin6.fa_assembly.RAST.CDS.933 | -